# RNA degradation - Dolichospermum sp. DL01
KEGG pathway doc03018
Organism: Dolichospermum sp. DL01 (Prokaryotes > Bacteria > Cyanobacteriota > Dolichospermum)
Derived from the reference map by orthology, which does not show that the pathway is active here.
Only part of this genome's gene assignments is listed here.
Class: Genetic Information Processing > Folding, sorting and degradation

Genes
  ppk1 (HEQ26_08205): polyphosphate kinase [K00937; EC 2.7.4.1]
  eno (HEQ26_01325): enolase 1/2/3 [K01689; EC 4.2.1.11]
  HEQ26_22220: ATP-dependent DNA helicase RecQ [K03654; EC 5.6.2.4]
  dnaK (HEQ26_02450): molecular chaperone DnaK [K04043]
  dnaK (HEQ26_02725): molecular chaperone DnaK [K04043]
  groL (HEQ26_03430): chaperonin GroEL [K04077; EC 5.6.1.7]
  groL (HEQ26_21375): chaperonin GroEL [K04077; EC 5.6.1.7]
